A KEGG organism pathway
Organism: Streptococcus suis P1/7 (serotype 2) (Prokaryotes > Bacteria > Bacilli > Streptococcus)
Derived from the reference map by orthology, which does not show that the pathway is active here.

Reaction sequence 1
(1) D-Glucose 1-phosphate => dTDP-glucose. dTTP + D-Glucose 1-phosphate <=> Diphosphate + dTDP-glucose (R02328, EC 2.7.7.24). Catalysed by glucose-1-phosphate thymidylyltransferase: rmlA (SSU1133).
(2) dTDP-glucose => dTDP-4-oxo-6-deoxy-D-glucose. dTDP-glucose <=> dTDP-4-oxo-6-deoxy-D-glucose + H2O (R06513, EC 4.2.1.46). Catalysed by dTDP-glucose 4,6-dehydratase: rmlB (SSU1130).
(3) dTDP-4-oxo-6-deoxy-D-glucose <=> dTDP-4-dehydro-beta-L-rhamnose (R06514, EC 5.1.3.13). Catalysed by dTDP-4-dehydrorhamnose 3,5-epimerase: rmlC (SSU1132).
(4) dTDP-4-dehydro-beta-L-rhamnose => dTDP-L-rhamnose. dTDP-L-rhamnose + NADP+ <=> dTDP-4-dehydro-beta-L-rhamnose + NADPH + H+ (R02777, EC 1.1.1.133). Catalysed by dTDP-4-dehydrorhamnose reductase: rmlD (SSU1129).

Name of this pathway: Polyketide sugar unit biosynthesis - Streptococcus suis P1/7 (serotype 2)
KEGG pathway ssi00523
Class: Metabolism > Metabolism of terpenoids and polyketides

Modules complete in this genome
* dTDP-L-Rha biosynthesis, Glc-1P => dTDP-L-Rha (M00793)
